Cardiolipin Biosynthesis CL(22:5(4Z,7Z,10Z,13Z,16Z)/18:2(9Z,12Z)/16:0/22:5(7Z,10Z,13Z,16Z,19Z)) (SMP0325280)

Organism: Mus musculus
Category: Metabolite Pathway / Metabolic

Description
Cardiolipin (CL) is an important component of the inner mitochondrial membrane where it constitutes about 20% of the total lipid composition. It is essential for the optimal function of numerous enzymes that are involved in mitochondrial energy metabolism (Wikipedia). Cardiolipin biosynthesis occurs mainly in the mitochondria, but there also exists an alternative synthesis route for CDP-diacylglycerol that takes place in the endoplasmic reticulum. This second route may supplement this pathway. All membrane-localized enzymes are coloured dark green in the image. First, dihydroxyacetone phosphate (or glycerone phosphate) from glycolysis is used by the cytosolic enzyme glycerol-3-phosphate dehydrogenase [NAD(+)] to synthesize sn-glycerol 3-phosphate. Second, the mitochondrial outer membrane enzyme glycerol-3-phosphate acyltransferase esterifies an acyl-group to the sn-1 position of sn-glycerol 3-phosphate to form 1-acyl-sn-glycerol 3-phosphate (lysophosphatidic acid or LPA). Third, the enzyme 1-acyl-sn-glycerol-3-phosphate acyltransferase converts LPA into phosphatidic acid (PA or 1,2-diacyl-sn-glycerol 3-phosphate) by esterifying an acyl-group to the sn-2 position of the glycerol backbone. PA is then transferred to the inner mitochondrial membrane to continue cardiolipin synthesis. Fourth, magnesium-dependent phosphatidate cytidylyltransferase catalyzes the conversion of PA into CDP-diacylglycerol. Fifth, CDP-diacylglycerol--glycerol-3-phosphate 3-phosphatidyltransferase synthesizes phosphatidylglycerophosphate (PGP). Sixth, phosphatidylglycerophosphatase and protein-tyrosine phosphatase dephosphorylates PGP to form phosphatidylglycerol (PG). Last, cardiolipin synthase catalyzes the synthesis of cardiolipin by transferring a phosphatidyl group from a second CDP-diacylglycerol to PG. It requires a divalent metal cation cofactor.

Reactions among these elements
1. Dihydroxyacetone phosphate + NADH => Glycerol 3-phosphate + NAD; catalyst: Glycerol-3-phosphate dehydrogenase [NAD(+)], cytoplasmic (Gpd1)
2. Osbondoyl-CoA + Glycerol 3-phosphate => Coenzyme A + LysoPA(22:5(4Z,7Z,10Z,13Z,16Z)/0:0); catalyst: Glycerol-3-phosphate acyltransferase (Gpam)
3. LysoPA(22:5(4Z,7Z,10Z,13Z,16Z)/0:0) + Linoleoyl-CoA => PA(22:5(4Z,7Z,10Z,13Z,16Z)/18:2(9Z,12Z)) + Coenzyme A; catalyst: 1-Acyl-sn-glycerol-3-phosphate acyltransferase epsilon (Agpat5)
4. Cytidine triphosphate + PA(22:5(4Z,7Z,10Z,13Z,16Z)/18:2(9Z,12Z)) => Pyrophosphate + CDP-DG(22:5(4Z,7Z,10Z,13Z,16Z)/18:2(9Z,12Z)); catalyst: Phosphatidate cytidylyltransferase 2 (Cds2)
5. CDP-DG(22:5(4Z,7Z,10Z,13Z,16Z)/18:2(9Z,12Z)) + Glycerol 3-phosphate => PGP(22:5(4Z,7Z,10Z,13Z,16Z)/18:2(9Z,12Z)) + Cytidine monophosphate; catalyst: CDP-diacylglycerol--glycerol-3-phosphate 3-phosphatidyltransferase, mitochondrial (Pgs1)

Proteins
Glycerol-3-phosphate dehydrogenase [NAD(+)], cytoplasmic (Gpd1, P13707); Glycerol-3-phosphate dehydrogenase [NAD(+)], cytoplasmic (Gpd1, Q5DTS5); 1-Acyl-sn-glycerol-3-phosphate acyltransferase epsilon (Agpat5, Q9D1E8); 1-acyl-sn-glycerol-3-phosphate acyltransferase epsilon (Agpat5, Q8CGN6); Phosphatidate cytidylyltransferase 2 (Cds2, Q99L43); Phosphatidate cytidylyltransferase 2 (Cds2, Q6NSU1); CDP-diacylglycerol--glycerol-3-phosphate 3-phosphatidyltransferase, mitochondrial (Pgs1, Q8BHF7); CDP-diacylglycerol--glycerol-3-phosphate 3-phosphatidyltransferase, mitochondrial (Pgs1, Q8R4R7); Phosphatidylglycerophosphatase and protein-tyrosine phosphatase 1 (Ptpmt1, Q66GT5); Phosphatidylglycerophosphatase and protein-tyrosine phosphatase 1 (Ptpmt1, Q9D622); Glycerol-3-phosphate acyltransferase; Cardiolipin synthase

Genes in the diagram
Gpam, Crls1

Metabolites
CDP-DG(16:0/22:5(7Z,10Z,13Z,16Z,19Z)); CDP-DG(22:5(4Z,7Z,10Z,13Z,16Z)/18:2(9Z,12Z)); Coenzyme A; Cytidine monophosphate; Cytidine triphosphate; Dihydroxyacetone phosphate; Glycerol 3-phosphate; Hydrogen Ion; Linoleoyl-CoA; LysoPA(22:5(4Z,7Z,10Z,13Z,16Z)/0:0); NAD; NADH; Osbondoyl-CoA; PA(22:5(4Z,7Z,10Z,13Z,16Z)/18:2(9Z,12Z)); PG(16:0/16:0); PGP(22:5(4Z,7Z,10Z,13Z,16Z)/18:2(9Z,12Z)); Phosphate; Pyrophosphate; Water

References
PMID 3027100, PMID 3755721, PMID 3015943, PMID 1721057, PMID 16682971, PMID 16141072